One subsystem of Path2Models BMID000000142746, a genome-scale metabolic model of Pseudomonas aeruginosa DK2: 24 reactions and 26 genes.
The model assigns no subsystems; reactions are grouped by the KEGG pathway of their KEGG reaction, so a group may be only a fragment of its pathway. Arrows are two-way because the pipeline did not curate directions.

reaction | equation | compartment | EC | gene rule | PMID
selenophosphate:L-seryl-tRNASec selenium transferase | H(+) + phosphate + L-selenocysteinyl-tRNA(Sec) ⇌ selenophosphate + L-seryl-tRNA(Sec) | intracellular | 2.9.1.1 | PADK2_25515 | -
L-serine:tRNASec ligase (AMP-forming) | H(+) + ATP + L-serine + tRNA(Sec) ⇌ diphosphate(3-) + AMP + L-seryl-tRNA(Sec) | intracellular | 6.1.1.11 | PADK2_11600 | -
L-glutamate:tRNA(Glu) ligase (AMP-forming) | ATP + L-glutamate + tRNA(Glu) ⇌ diphosphate(3-) + AMP + L-glutamyl-tRNA(Glu) | intracellular | 6.1.1.17, 6.1.1.24 | PADK2_08660 | -
Glu-tRNA(Gln):L-glutamine amido-ligase(ADP-forming) | H2O + ATP + L-glutamine zwitterion + L-glutamyl-tRNA(Glu) ⇌ 2 H(+) + ADP + L-glutamate + Gln-tRNA(Gln) + phosphate | intracellular | 6.3.5.7 | PADK2_23340 or PADK2_23345 or PADK2_23350 | -
L-Glutamine:tRNA(Gln) ligase (AMP-forming) | H(+) + diphosphate(3-) + AMP + Gln-tRNA(Gln) ⇌ ATP + L-glutamine zwitterion + tRNA(Gln) | intracellular | 6.1.1.18 | PADK2_16710 | -
Asp-tRNA(Asn):L-glutamine amido-ligase (ADP-forming) | H2O + ATP + L-glutamine zwitterion + L-aspartyl-tRNA(Asn) ⇌ 2 H(+) + ADP + L-glutamate + Asn-tRNA(Asn) + phosphate | intracellular | 6.3.5.6 | PADK2_23340 or PADK2_23345 or PADK2_23350 | -
L-Isoleucine:tRNA(Ile) ligase (AMP-forming) | H(+) + diphosphate(3-) + AMP + L-isoleucyl-tRNA(Ile) ⇌ L-isoleucine zwitterion + ATP + tRNA(Ile) | intracellular | 6.1.1.5 | PADK2_24230 | -
L-Histidine:tRNA(His) ligase (AMP-forming) | H(+) + diphosphate(3-) + AMP + L-histidyl-tRNA(His) ⇌ L-histidine zwitterion + ATP + tRNA(His) | intracellular | 6.1.1.21 | PADK2_05315 | -
L-Phenylalanine:tRNA(Ala) ligase (AMP-forming) | H(+) + diphosphate(3-) + AMP + L-phenylalanyl-tRNA(Phe) ⇌ ATP + tRNA(Phe) + L-phenylalanine | intracellular | 6.1.1.20 | PADK2_10805 or PADK2_10810 | -
L-Arginine:tRNA(Arg) ligase (AMP-forming) | 2 H(+) + diphosphate(3-) + AMP + Arg-tRNA(Arg) ⇌ ATP + L-argininium(1+) + tRNA(Arg) | intracellular | 6.1.1.19 | PADK2_26750 | -
L-Cysteine:tRNA(Cys) ligase (AMP-forming) | H(+) + ATP + L-cysteine zwitterion + tRNA(Cys) ⇌ diphosphate(3-) + AMP + L-cysteinyl-tRNA(Cys) | intracellular | 6.1.1.16 | PADK2_16705 | -
glycine:tRNA(Gly) ligase (AMP-forming) | H(+) + diphosphate(3-) + AMP + glycyl-tRNA(Gly) ⇌ glycine + ATP + tRNA(Gly) | intracellular | 6.1.1.14 | PADK2_00040 or PADK2_00045 | -
L-Aspartate:tRNA(Asp) ligase (AMP-forming) | ATP + L-aspartate(1-) + tRNA(Asp) ⇌ diphosphate(3-) + AMP + L-aspartyl-tRNA(Asn) | intracellular | 6.1.1.12, 6.1.1.23 | PADK2_20875 | -
L-Serine:tRNA(Ser) ligase (AMP-forming) | H(+) + diphosphate(3-) + AMP + L-seryl-tRNA(Ser) ⇌ ATP + L-serine + tRNA(Ser) | intracellular | 6.1.1.11 | PADK2_11600 | -
L-Methionine:tRNAMet ligase (AMP-forming) | H(+) + diphosphate(3-) + AMP + Met-tRNA(Met) ⇌ ATP + L-methionine zwitterion + tRNA(Met) | intracellular | 6.1.1.10 | PADK2_06850 | -
L-Valine:tRNAVal ligase (AMP-forming) | H(+) + diphosphate(3-) + AMP + L-valyl-tRNA(Val) ⇌ L-valine zwitterion + ATP + tRNA(Val) | intracellular | 6.1.1.9 | PADK2_05150 | -
L-Alanine:tRNA(Ala) ligase (AMP-forming) | H(+) + diphosphate(3-) + AMP + Ala-tRNA(Ala) ⇌ ATP + L-alanine zwitterion + tRNA(Ala) | intracellular | 6.1.1.7 | PADK2_21185 | -
L-Lysine:tRNALys ligase (AMP-forming) | H(+) + ATP + L-lysinium(1+) + MNXM95609 ⇌ diphosphate(3-) + AMP + L-lysyl-tRNA(Lys) | intracellular | 6.1.1.6 | PADK2_05840 | -
L-Leucine:tRNA(Leu) ligase (AMP-forming) | H(+) + diphosphate(3-) + AMP + Leu-tRNA(Leu) ⇌ L-leucine zwitterion + ATP + tRNA(Leu) | intracellular | 6.1.1.4 | PADK2_04385 | -
L-Threonine:tRNA(Thr) ligase (AMP-forming) | H(+) + diphosphate(3-) + AMP + L-threonyl-tRNA(Thr) ⇌ L-threonine zwitterion + ATP + tRNA(Thr) | intracellular | 6.1.1.3 | PADK2_10785 | -
L-Tryptophan -tRNA(Trp) ligase (AMP-forming) | H(+) + diphosphate(3-) + AMP + L-tryptophyl-tRNA(Trp) ⇌ ATP + tRNA(Trp) + L-tryptophan zwitterion | intracellular | 6.1.1.2 | PADK2_23125 | -
L-Tyrosine:tRNA(Tyr) ligase (AMP-forming) | H(+) + diphosphate(3-) + AMP + L-tyrosyl-tRNA(Tyr) ⇌ ATP + L-tyrosine zwitterion + tRNA(Tyr) | intracellular | 6.1.1.1 | PADK2_03265 | -
L-proline:tRNA(Pro) ligase (AMP-forming) | H(+) + diphosphate(3-) + AMP + L-prolyl-tRNA(Pro) ⇌ L-proline + ATP + tRNA(Pro) | intracellular | 6.1.1.15 | PADK2_20910 | -
10-Formyltetrahydrofolate:L-methionyl-tRNA N-formyltransferase | (6S)-5,6,7,8-tetrahydrofolate + N-formylmethionyl-tRNA(fMet) ⇌ 10-formyltetrahydrofolate(2-) + Met-tRNA(Met) | intracellular | 2.1.2.9 | PADK2_00090 | -

Genes: PADK2_25515, PADK2_00090, PADK2_08660, PADK2_24230, PADK2_05315, PADK2_10805, PADK2_10810, PADK2_26750, PADK2_16710, PADK2_16705, PADK2_00040, PADK2_00045, PADK2_20875, PADK2_11600, PADK2_06850, PADK2_05150, PADK2_21185, PADK2_05840, PADK2_04385, PADK2_10785, PADK2_23125, PADK2_03265, PADK2_20910, PADK2_23340, PADK2_23345, PADK2_23350

Subsystem: Aminoacyl-tRNA biosynthesis